Alternate Carbon, Ascorbate and Aldarate Metabolism in an organism or community that the file does not name
Subsystem of SRR9221974.asm1 (Gibbons-Lab/2021_microbiome_course_data), a genome-scale metabolic model of an organism or community that the file does not name. It holds 3 reactions and 1 gene.
The model file names no subsystems; reactions are grouped by the subsystem or pathway that their identifiers have in BiGG, VMH, KEGG or MetaCyc, so a group may be only a fragment of its pathway.

1. 2 5 diketo D gluconate reductase
   2,5-diketo-D-gluconate + H+ + NADPH → 2-Dehydro-D-gluconate + NADP+  (cytosol)
   Genes: k79_35_176

2. Ketoglutarate semialdehyde dehydrogenase
   2 5 Dioxopentanoate + H2O + NADP+ ⇌ 2-Oxoglutarate + 2 H+ + NADPH  (cytosol)

3. Glucoronate dehydrogenase
   D-Glucuronate + H2O + NAD+ ⇌ D-Glucarate + 2 H+ + NADH  (cytosol)